SRR9219953.asm1 (Gibbons-Lab/2021_microbiome_course_data): Alternate Carbon and Nitrogen source, D Amino acids Metabolism
Organism: an organism or community that the file does not name
9 reactions and 2 genes.
The model file names no subsystems; reactions are grouped by the subsystem or pathway that their identifiers have in BiGG, VMH, KEGG or MetaCyc, so a group may be only a fragment of its pathway.

1. D Amino acid dehydrogenase  val D (DAAD12)
   FAD + H2O + D Valine + 2 H+ => 3-Methyl-2-oxobutanoate + FADH2 + Ammonium  (cytosol)
   Genes: k141_95_345

2. D Amino acid dehydrogenase  arg D (DAAD2)
   D-Arginine + FAD + H2O => 2-Oxoarginine + FADH2 + Ammonium  (cytosol)
   Genes: k141_95_345

3. D Amino acid dehydrogenase  orn D (DAAD5)
   FAD + H2O + D-Ornithine => 5-Amino-2-oxopentanoate + FADH2 + Ammonium  (cytosol)
   Genes: k141_95_345

4. D Amino acid dehydrogenase  pro D (DAAD7)
   FAD + D-Proline => 1-Pyrroline-2-carboxylate + FADH2  (cytosol)
   Genes: k141_95_345

5. Delta1 piperideine 2 carboxylate reductase (1P2CBXLR)
   1-Pyrroline-2-carboxylate + 2 H+ + NADPH => NADP+ + L-Proline  (cytosol)

6. D Amino acid dehydrogenase  ser D (DAAD8)
   FAD + H2O + D-Serine => FADH2 + Hydroxypyruvate + Ammonium  (cytosol)
   Genes: k141_95_345

7. Cysteine racemase (DLCYSR)
   L-Cysteine <=> D-Cysteine  (cytosol)
   Genes: k141_59_94

8. Methionine racemase (DLMETR)
   L-Methionine <=> D-Methionine  (cytosol)
   Genes: k141_59_94

9. D Amino acid dehydrogenase  D met (DAAD4)
   FAD + H2O + D-Methionine => 2-keto-4-methylthiobutyrate + FADH2 + Ammonium  (cytosol)
   Genes: k141_95_345